AGORA2 Staphylococcus aureus M1578: Glutamate metabolism
Organism: Staphylococcus aureus M1578
7 reactions and 8 genes.

reaction | equation | compartment | EC | gene rule | PMID
P5CD: 1-pyrroline-5-carboxylate dehydrogenase | 1-Pyrroline-5-carboxylate + 2 H2O + NAD+ => L-glutamate + H+ + NADH | cytosol | 1.5.1.12 | UES_RS16475 | -
GLNS: Glutamine Synthetase | ATP + L-glutamate + Ammonium => ADP + L-glutamine + H+ + phosphate | cytosol | 6.3.1.2 | 1158506.3.1215_18.peg | -
GLUOX: L-Glutamate:NADP+ oxidoreductase (transaminating) | 2 L-glutamate + NADP+ <=> 2-Oxoglutarate + L-glutamine + H+ + NADPH | cytosol | 1.4.1.13 | UES_RS06020 and UES_RS06025 | -
ALATA_D: D-alanine transaminase | 2-Oxoglutarate + D-alanine <=> D-Glutamate + Pyruvate | cytosol | 2.6.1.21 | UES_RS12370 | -
GLUR: glutamate racemase | D-Glutamate <=> L-glutamate | cytosol | 5.1.1.3 | 1158506.3.1050.peg | -
GLUSx: glutamate synthase (NADH2) | 2-Oxoglutarate + L-glutamine + H+ + NADH => 2 L-glutamate + NAD+ | cytosol | 1.4.1.13 | 1158506.3.391_1.peg or 1158506.3.392_2.peg | -
PUTA3: 1-pyrroline-5-carboxylate dehydrogenase | L-Glutamate 5-semialdehyde + H2O + NAD+ => L-glutamate + 2 H+ + NADH | cytosol | 1.5.1.12 | UES_RS16475 | -

Genes: UES_RS12370, 1158506.3.1215_18.peg, UES_RS06020, UES_RS06025, 1158506.3.1050.peg, 1158506.3.391_1.peg, 1158506.3.392_2.peg, UES_RS16475